ecModel (SysBioChalmers/EnzymeConstrained_humanModels): Glycine, serine and threonine metabolism
Organism: Homo sapiens
74 reactions and 29 genes.

- ATP + homoserine => ADP + H+ + O-phospho-L-homoserine in the cytosol. HMR_9718 (EC 2.7.1.39), no gene assigned.
- H2O + O-phospho-L-homoserine => Pi + threonine in the cytosol. HMR_9486 (EC 4.2.3.1), encoded by THNSL1.
- threonine [cytosol] + 2.0276e-06 prot_Q96GA7 [extracellular] => 2-oxobutyrate [cytosol] + H+ [cytosol] + NH3 [cytosol]. (No1), encoded by SDSL.
- ATP [cytosol] + glycerate [cytosol] + 1.3889e-06 prot_Q8IVS8 [extracellular] => 3-phospho-D-glycerate [cytosol] + ADP [cytosol] + H+ [cytosol]. (No1), encoded by GLYCTK.
- 3-phospho-D-glycerate + NAD+ => 3-phosphonooxypyruvate + H+ + NADH in the cytosol. HMR_3839 (EC 1.1.1.95), encoded by UBAC2.
- 3-phosphonooxypyruvate + H+ + NADH => 3-phospho-D-glycerate + NAD+ in the cytosol. (reversible) (EC 1.1.1.95), encoded by UBAC2.
- 3-phosphonooxypyruvate [cytosol] + glutamate [cytosol] + 0.00015873 prot_Q9Y617 [extracellular] => 3-phosphoserine [cytosol] + AKG [cytosol]. (No1), encoded by PSAT1.
- 3-phosphoserine + H2O => pmet_HMR_3843 in the cytosol. (arm), encoded by VPS29 or PSPH.
- pmet_HMR_3843 [cytosol] + 3.4549e-07 prot_Q9UBQ0 [extracellular] => Pi [cytosol] + serine [cytosol]. (No1), encoded by VPS29.
- serine [cytosol] + THF [cytosol] + 3.1037e-05 prot_P34896 [extracellular] => 5,10-methylene-THF [cytosol] + glycine [cytosol] + H2O [cytosol]. (No1), encoded by SHMT1.
- 5,10-methylene-THF [cytosol] + glycine [cytosol] + H2O [cytosol] + 5.5556e-05 prot_P34896 [extracellular] => serine [cytosol] + THF [cytosol]. (reversible) (No1), encoded by SHMT1.
- serine => pmet_HMR_3883 in the cytosol. (arm), encoded by SDSL or SRR.
- pmet_HMR_3883 [cytosol] + 2.0276e-06 prot_Q96GA7 [extracellular] => H+ [cytosol] + NH3 [cytosol] + pyruvate [cytosol]. (No1), encoded by SDSL.
- pyruvate [cytosol] + serine [cytosol] + 0.0007716 prot_P21549 [extracellular] => alanine [cytosol] + hydroxypyruvate [cytosol]. (No1), encoded by AGXT.
- acetate [cytosol] + alanine [cytosol] + 1.5694e-06 prot_Q03154 [extracellular] => H2O [cytosol] + N-acetyl-L-alanine [cytosol]. (reversible) (No1), encoded by ACY1.
- H2O [cytosol] + N-acetyl-L-alanine [cytosol] + 1.5694e-06 prot_Q03154 [extracellular] => acetate [cytosol] + alanine [cytosol]. (No1), encoded by ACY1.
- pmet_HMR_3883 [cytosol] + 0.00019701 prot_Q9GZT4 [extracellular] => H+ [cytosol] + NH3 [cytosol] + pyruvate [cytosol]. (No2), encoded by SRR.
- serine => pmet_HMR_4200 in the cytosol. (arm), encoded by SDSL or SRR.
- 2.0276e-06 prot_Q96GA7 [extracellular] + pmet_HMR_4200 [cytosol] => dehydroalanine [cytosol] + H2O [cytosol]. (No1), encoded by SDSL.
- dehydroalanine + H2O => pmet_HMR_3974 in the cytosol. (arm), encoded by SDSL or SRR.
- 2.0276e-06 prot_Q96GA7 [extracellular] + pmet_HMR_3974 [cytosol] => H+ [cytosol] + NH3 [cytosol] + pyruvate [cytosol]. (No1), encoded by SDSL.
- 0.00019701 prot_Q9GZT4 [extracellular] + pmet_HMR_3974 [cytosol] => H+ [cytosol] + NH3 [cytosol] + pyruvate [cytosol]. (No2), encoded by SRR.
- 0.00019701 prot_Q9GZT4 [extracellular] + pmet_HMR_4200 [cytosol] => dehydroalanine [cytosol] + H2O [cytosol]. (No2), encoded by SRR.
- 5 ATP [cytosol] + 5 glutamate [cytosol] + THF [cytosol] + 0.00023742 prot_Q05932 [extracellular] => 5 ADP [cytosol] + 5 Pi [cytosol] + THF-hexaglutamate [cytosol]. (No1), encoded by FPGS.
- 5 H2O [cytosol] + THF-hexaglutamate [cytosol] + 5.763e-06 prot_Q92820 [extracellular] => 5 glutamate [cytosol] + THF [cytosol]. (No1), encoded by GGH.
- pmet_HMR_3843 [cytosol] + 3.4549e-07 prot_P78330 [extracellular] => Pi [cytosol] + serine [cytosol]. (No2), encoded by PSPH.
- 3-phosphoserine [cytosol] + AKG [cytosol] + 3.4722e-05 prot_Q9Y617 [extracellular] => 3-phosphonooxypyruvate [cytosol] + glutamate [cytosol]. (reversible) (No1), encoded by PSAT1.
- ATP [mitochondria] + glycerate [mitochondria] + 1.3889e-06 prot_Q8IVS8 [extracellular] => 3-phospho-D-glycerate [mitochondria] + ADP [mitochondria] + H+ [mitochondria]. (No1), encoded by GLYCTK.
- H+ [cytosol] + methylglyoxal [cytosol] + NADH [cytosol] + 1.2626e-09 prot_Q9UBQ7 [extracellular] => D-lactaldehyde [cytosol] + NAD+ [cytosol]. (No1), encoded by GRHPR.
- choline [cytosol] + NAD+ [cytosol] + 1.7156e-06 prot_Q8NE62 [extracellular] => betaine [cytosol] + H+ [cytosol] + NADH [cytosol]. (No1), encoded by CHDH.
- betaine [cytosol] + H2O [cytosol] + NAD+ [cytosol] + 7.9365e-05 prot_P49419 [extracellular] => betaine [cytosol] + 2 H+ [cytosol] + NADH [cytosol]. (No1), encoded by ALDH7A1.
- betaine [cytosol] + homocysteine [cytosol] + 0.0074074 prot_Q9H2M3 [extracellular] => dimethylglycine [cytosol] + methionine [cytosol]. (No1), encoded by BHMT2.
- dimethylglycine + H2O + NADP+ => pmet_HMR_4700_REV in the cytosol. (reversible) (arm), encoded by PDPR or DMGDH.
- 0.00092593 prot_Q8NCN5 [extracellular] + pmet_HMR_4700_REV [cytosol] => formaldehyde [cytosol] + H+ [cytosol] + NADPH [cytosol] + sarcosine [cytosol]. (reversible) (No1), encoded by PDPR.
- formaldehyde + H+ + NADPH + sarcosine => pmet_HMR_4700 in the cytosol. (arm), encoded by PDPR or DMGDH.
- pmet_HMR_4700 [cytosol] + 0.00092593 prot_Q8NCN5 [extracellular] => dimethylglycine [cytosol] + H2O [cytosol] + NADP+ [cytosol]. (No1), encoded by PDPR.
- pmet_HMR_4700 [cytosol] + 0.00092593 prot_Q9UI17 [extracellular] => dimethylglycine [cytosol] + H2O [cytosol] + NADP+ [cytosol]. (No2), encoded by DMGDH.
- 0.00092593 prot_Q9UI17 [extracellular] + pmet_HMR_4700_REV [cytosol] => formaldehyde [cytosol] + H+ [cytosol] + NADPH [cytosol] + sarcosine [cytosol]. (reversible) (No2), encoded by DMGDH.
- betaine [cytosol] + H2O [cytosol] + NADP+ [cytosol] + 1.0064e-06 prot_P49419 [extracellular] => betaine [cytosol] + 2 H+ [cytosol] + NADPH [cytosol]. (No1), encoded by ALDH7A1.
- choline [mitochondria] + FAD [mitochondria] + 1.7156e-06 prot_Q8NE62 [extracellular] => betaine [mitochondria] + FADH2 [mitochondria]. (No1), encoded by CHDH.
- betaine [mitochondria] + H2O [mitochondria] + NAD+ [mitochondria] + 7.9365e-05 prot_P49419 [extracellular] => betaine [mitochondria] + 2 H+ [mitochondria] + NADH [mitochondria]. (No1), encoded by ALDH7A1.
- CoA [mitochondria] + H+ [mitochondria] + isobutyrylglycine [mitochondria] + 2.1411e-05 prot_Q8WU03 [extracellular] => glycine [mitochondria] + isobutyryl-CoA [mitochondria]. (No1), encoded by GLYATL2.
- 2-methylbutyryl-CoA [mitochondria] + glycine [mitochondria] + 8.6806e-05 prot_Q8WU03 [extracellular] => 2-methylbutyrylglycine [mitochondria] + CoA [mitochondria] + H+ [mitochondria]. (No1), encoded by GLYATL2.
- 2-methylbutyrylglycine [mitochondria] + CoA [mitochondria] + H+ [mitochondria] + 2.1411e-05 prot_Q8WU03 [extracellular] => 2-methylbutyryl-CoA [mitochondria] + glycine [mitochondria]. (reversible) (No1), encoded by GLYATL2.
- 2-methylbutyryl-CoA [mitochondria] + FAD [mitochondria] + 6.825e-06 prot_P45954 [extracellular] => FADH2 [mitochondria] + tiglyl-CoA [mitochondria]. (No1), encoded by ACADSB.
- FADH2 [mitochondria] + tiglyl-CoA [mitochondria] + 6.825e-06 prot_P45954 [extracellular] => 2-methylbutyryl-CoA [mitochondria] + FAD [mitochondria]. (reversible) (No1), encoded by ACADSB.
- glycine [mitochondria] + H+ [mitochondria] + succinyl-CoA [mitochondria] + 0.00030193 prot_P13196 [extracellular] => 5-aminolevulinate [mitochondria] + CO2 [mitochondria] + CoA [mitochondria]. (No1), encoded by ALAS1.
- 5,10-methylene-THF [mitochondria] + glycine [mitochondria] + H2O [mitochondria] + 5.5556e-05 prot_P34897 [extracellular] => serine [mitochondria] + THF [mitochondria]. (No1), encoded by SHMT2.
- serine [mitochondria] + THF [mitochondria] + 3.1037e-05 prot_P34897 [extracellular] => 5,10-methylene-THF [mitochondria] + glycine [mitochondria] + H2O [mitochondria]. (reversible) (No1), encoded by SHMT2.
- glycine [mitochondria] + H+ [mitochondria] + lipoamide [mitochondria] + 4.2801e-07 prot_P09622 [extracellular] + 4.2801e-07 prot_P23378 [extracellular] + 4.2801e-07 prot_P23434 [extracellular] + 4.2801e-07 prot_P48728 [extracellular] => CO2 [mitochondria] + S-aminomethyldihydrolipoamide [mitochondria]. (No1), encoded by DLD and GCSH and AMT and GLDC.
- S-aminomethyldihydrolipoamide [mitochondria] + THF [mitochondria] + 3.0899e-07 prot_P09622 [extracellular] + 3.0899e-07 prot_P23378 [extracellular] + 3.0899e-07 prot_P23434 [extracellular] + 3.0899e-07 prot_P48728 [extracellular] => 5,10-methylene-THF [mitochondria] + dihydrolipoamide [mitochondria] + H+ [mitochondria] + NH3 [mitochondria]. (No1), encoded by DLD and GCSH and AMT and GLDC.
- dihydrolipoamide [mitochondria] + NAD+ [mitochondria] + 3.0899e-07 prot_P09622 [extracellular] + 3.0899e-07 prot_P23378 [extracellular] + 3.0899e-07 prot_P23434 [extracellular] + 3.0899e-07 prot_P48728 [extracellular] => H+ [mitochondria] + lipoamide [mitochondria] + NADH [mitochondria]. (reversible) (No1), encoded by DLD and GCSH and AMT and GLDC.
- H+ [mitochondria] + lipoamide [mitochondria] + NADH [mitochondria] + 4.2801e-07 prot_P09622 [extracellular] + 4.2801e-07 prot_P23378 [extracellular] + 4.2801e-07 prot_P23434 [extracellular] + 4.2801e-07 prot_P48728 [extracellular] => dihydrolipoamide [mitochondria] + NAD+ [mitochondria]. (No1), encoded by DLD and GCSH and AMT and GLDC.
- glycine [mitochondria] + H+ [mitochondria] + lipoylprotein [mitochondria] + 3.0899e-07 prot_P09622 [extracellular] + 3.0899e-07 prot_P23378 [extracellular] + 3.0899e-07 prot_P23434 [extracellular] + 3.0899e-07 prot_P48728 [extracellular] => CO2 [mitochondria] + S-aminomethyldihydrolipoylprotein [mitochondria]. (No1), encoded by DLD and GCSH and AMT and GLDC.
- S-aminomethyldihydrolipoylprotein [mitochondria] + THF [mitochondria] + 3.0899e-07 prot_P09622 [extracellular] + 3.0899e-07 prot_P23378 [extracellular] + 3.0899e-07 prot_P23434 [extracellular] + 3.0899e-07 prot_P48728 [extracellular] => 5,10-methylene-THF [mitochondria] + dihydrolipoylprotein [mitochondria] + H+ [mitochondria] + NH3 [mitochondria]. (No1), encoded by DLD and GCSH and AMT and GLDC.
- dihydrolipoylprotein [mitochondria] + NAD+ [mitochondria] + 4.8393e-07 prot_P09622 [extracellular] + 4.8393e-07 prot_P23378 [extracellular] + 4.8393e-07 prot_P23434 [extracellular] + 4.8393e-07 prot_P48728 [extracellular] => H+ [mitochondria] + lipoylprotein [mitochondria] + NADH [mitochondria]. (reversible) (No1), encoded by DLD and GCSH and AMT and GLDC.
- H+ [mitochondria] + lipoylprotein [mitochondria] + NADH [mitochondria] + 8.1699e-07 prot_P09622 [extracellular] + 8.1699e-07 prot_P23378 [extracellular] + 8.1699e-07 prot_P23434 [extracellular] + 8.1699e-07 prot_P48728 [extracellular] => dihydrolipoylprotein [mitochondria] + NAD+ [mitochondria]. (No1), encoded by DLD and GCSH and AMT and GLDC.
- glycine [mitochondria] + isobutyryl-CoA [mitochondria] + 8.6806e-05 prot_Q8WU03 [extracellular] => CoA [mitochondria] + H+ [mitochondria] + isobutyrylglycine [mitochondria]. (reversible) (No1), encoded by GLYATL2.
- glycine [mitochondria] + isovaleryl-CoA [mitochondria] + 8.6806e-05 prot_Q8WU03 [extracellular] => CoA [mitochondria] + H+ [mitochondria] + isovalerylglycine [mitochondria]. (reversible) (No1), encoded by GLYATL2.
- CoA [mitochondria] + H+ [mitochondria] + isovalerylglycine [mitochondria] + 2.1411e-05 prot_Q8WU03 [extracellular] => glycine [mitochondria] + isovaleryl-CoA [mitochondria]. (No1), encoded by GLYATL2.
- 3-methylcrotonyl-CoA [mitochondria] + glycine [mitochondria] + 8.6806e-05 prot_Q8WU03 [extracellular] => 3-methylcrotonoylglycine [mitochondria] + CoA [mitochondria] + H+ [mitochondria]. (reversible) (No1), encoded by GLYATL2.
- 3-methylcrotonoylglycine [mitochondria] + CoA [mitochondria] + H+ [mitochondria] + 2.1411e-05 prot_Q8WU03 [extracellular] => 3-methylcrotonyl-CoA [mitochondria] + glycine [mitochondria]. (No1), encoded by GLYATL2.
- 3-methylcrotonyl-CoA [mitochondria] + FADH2 [mitochondria] + 6.825e-06 prot_P45954 [extracellular] => FAD [mitochondria] + isovaleryl-CoA [mitochondria]. (No1), encoded by ACADSB.
- FAD [mitochondria] + isovaleryl-CoA [mitochondria] + 2.7778e-05 prot_P45954 [extracellular] => 3-methylcrotonyl-CoA [mitochondria] + FADH2 [mitochondria]. (reversible) (No1), encoded by ACADSB.
- acetyl-CoA [mitochondria] + glycine [mitochondria] + 1.5874e-05 prot_O75600 [extracellular] => CoA [mitochondria] + L-2-amino-3-oxobutanoic acid [mitochondria]. (reversible) (No1), encoded by GCAT.
- CoA [mitochondria] + L-2-amino-3-oxobutanoic acid [mitochondria] + 1.5874e-05 prot_O75600 [extracellular] => acetyl-CoA [mitochondria] + glycine [mitochondria]. (No1), encoded by GCAT.
- glycine [mitochondria] + succinyl-CoA [mitochondria] + 0.00030193 prot_P13196 [extracellular] => 2-amino-3-oxoadipate [mitochondria] + CoA [mitochondria]. (reversible) (No1), encoded by ALAS1.
- 2-amino-3-oxoadipate [mitochondria] + CoA [mitochondria] + 0.00030193 prot_P13196 [extracellular] => glycine [mitochondria] + succinyl-CoA [mitochondria]. (No1), encoded by ALAS1.
- FAD [mitochondria] + isobutyryl-CoA [mitochondria] + 6.825e-06 prot_P45954 [extracellular] => FADH2 [mitochondria] + methacrylyl-CoA [mitochondria]. (reversible) (No1), encoded by ACADSB.
- FADH2 [mitochondria] + methacrylyl-CoA [mitochondria] + 6.825e-06 prot_P45954 [extracellular] => FAD [mitochondria] + isobutyryl-CoA [mitochondria]. (No1), encoded by ACADSB.
- ATP [cytosol] + creatine [cytosol] + 6.6613e-07 prot_P12277 [extracellular] => ADP [cytosol] + creatine-phosphate [cytosol] + H+ [cytosol]. (No1), encoded by CKB.
- ADP [cytosol] + creatine-phosphate [cytosol] + H+ [cytosol] + 5.7475e-07 prot_P12277 [extracellular] => ATP [cytosol] + creatine [cytosol]. (reversible) (No1), encoded by CKB.
- glyoxalate [cytosol] + H+ [cytosol] + NADPH [cytosol] + 3.3029e-06 prot_Q9UBQ7 [extracellular] => glycolate [cytosol] + NADP+ [cytosol]. (No1), encoded by GRHPR.
- glycolate [cytosol] + NADP+ [cytosol] + 4.1459e-06 prot_Q9UBQ7 [extracellular] => glyoxalate [cytosol] + H+ [cytosol] + NADPH [cytosol]. (reversible) (No1), encoded by GRHPR.

Genes: UBAC2, THNSL1, GLYCTK, GLYATL2, ACADSB, PSAT1, VPS29, PSPH, SHMT1, GCAT, GRHPR, SDSL, SRR, ALAS1, AGXT, ACY1, CKB, CHDH, ALDH7A1, BHMT2, PDPR, DMGDH, SHMT2, FPGS, GGH, DLD, GCSH, AMT, GLDC